Roseibacterium-elongatum (paromita98/RECONSTRUCTION-OF-GENOME-SCALE-METABOLIC-MODEL): 4-ethylphenol degradation (anaerobic)
Organism: Roseicyclus elongatus
19 reactions and 1 gene.

1. Succinyl-CoA:acetyl-CoA C-acyltransferase (rxn00598_c0), EC 2.3.1.174
   CoA + 3-Oxoadipyl-CoA → Acetyl-CoA + Succinyl-CoA  (cytosol)
   Genes: NZ_CP004372_1_2277660_2278862

2. acetyl-CoA:propanoyl-CoA 2-C-acetyltransferase (rxn00676_c0), EC 2.3.1.9, 2.3.1.16
   Acetyl-CoA + Propionyl-CoA ⇌ CoA + 2-Methylacetoacetyl-CoA  (cytosol)
   Genes: NZ_CP004372_1_2277660_2278862

3. butanoyl-CoA:acetyl-CoA C-butanoyltransferase (rxn00874_c0), EC 2.3.1.9, 2.3.1.16
   Acetyl-CoA + Butyryl-CoA ⇌ CoA + 3-Oxohexanoyl-CoA  (cytosol)
   Genes: NZ_CP004372_1_2277660_2278862

4. Octanoyl-CoA:acetyl-CoA C-acyltransferase (rxn02680_c0), EC 2.3.1.9, 2.3.1.16
   Acetyl-CoA + Octanoyl-CoA ⇌ CoA + 3-Oxodecanoyl-CoA  (cytosol)
   Genes: NZ_CP004372_1_2277660_2278862

5. myristoyl-CoA:acetylCoA C-myristoyltransferase (rxn02804_c0), EC 2.3.1.9, 2.3.1.16
   Acetyl-CoA + Myristoyl-CoA ⇌ CoA + 3-Oxopalmitoyl-CoA  (cytosol)
   Genes: NZ_CP004372_1_2277660_2278862

6. Decanoyl-CoA:acetyl-CoA C-acyltransferase (rxn03243_c0), EC 2.3.1.9, 2.3.1.16
   Acetyl-CoA + Decanoyl-CoA ⇌ CoA + 3-Oxododecanoyl-CoA  (cytosol)
   Genes: NZ_CP004372_1_2277660_2278862

7. Hexanoyl-CoA:acetyl-CoA C-acyltransferase (rxn03248_c0), EC 2.3.1.9, 2.3.1.16
   Acetyl-CoA + Hexanoyl-CoA ⇌ CoA + 3-Oxooctanoyl-CoA  (cytosol)
   Genes: NZ_CP004372_1_2277660_2278862

8. rxn03796 (rxn03796_c0), EC 2.3.1.9, 2.3.1.16
   CoA + Benzoyl acetyl-CoA ⇌ H+ + Acetyl-CoA + Benzoyl-CoA  (cytosol)
   Genes: NZ_CP004372_1_2277660_2278862

9. Acyl-CoA:acetyl-CoA C-acyltransferase (rxn05831_c0), EC 2.3.1.9, 2.3.1.16
   Acetyl-CoA + Acyl-CoA ⇌ CoA + 3-Oxoacyl-CoA  (cytosol)
   Genes: NZ_CP004372_1_2277660_2278862

10. Lauroyl-CoA:acetyl-CoA C-acyltransferase (rxn06510_c0), EC 2.3.1.9, 2.3.1.16
   Acetyl-CoA + Lauroyl-CoA ⇌ CoA + 3-Oxotetradecanoyl-CoA  (cytosol)
   Genes: NZ_CP004372_1_2277660_2278862

11. rxn07681 (rxn07681_c0), EC 2.3.1.9, 2.3.1.16
   Acetyl-CoA + OPC6-CoA ⇌ CoA + 3-Oxo-OPC8-CoA  (cytosol)
   Genes: NZ_CP004372_1_2277660_2278862

12. rxn07685 (rxn07685_c0), EC 2.3.1.9, 2.3.1.16
   Acetyl-CoA + OPC4-CoA ⇌ CoA + 3-Oxo-OPC6-CoA  (cytosol)
   Genes: NZ_CP004372_1_2277660_2278862

13. rxn07689 (rxn07689_c0), EC 2.3.1.9, 2.3.1.16
   Acetyl-CoA + (+)-7-Isojasmonic acid CoA ⇌ CoA + 3-Oxo-OPC4-CoA  (cytosol)
   Genes: NZ_CP004372_1_2277660_2278862

14. rxn07727 (rxn07727_c0), EC 2.3.1.9, 2.3.1.16
   Acetyl-CoA + (4Z,7Z,10Z,13Z,16Z,19Z)-Docosahexaenoyl-CoA ⇌ CoA + (6Z,9Z,12Z,15Z,18Z,21Z)-3-Oxotetracosahexa-6,9,12,15,18,21-enoyl-CoA  (cytosol)
   Genes: NZ_CP004372_1_2277660_2278862

15. rxn07743 (rxn07743_c0), EC 2.3.1.9, 2.3.1.16
   Acetyl-CoA + (4Z,7Z,10Z,13Z,16Z)-Docosapentaenoyl-CoA ⇌ CoA + (6Z,9Z,12Z,15Z,18Z)-3-Oxotetracosapenta-6,9,12,15,18-enoyl-CoA  (cytosol)
   Genes: NZ_CP004372_1_2277660_2278862

16. 7-methyl-3-oxo-6-octenoyl-CoA:acetyl-CoA C-acyltransferase (rxn07880_c0), EC 2.3.1.9, 2.3.1.16
   CoA + 7-Methyl-3-oxo-6-octenoyl-CoA ⇌ Acetyl-CoA + 5-Methylhex-4-enoyl-CoA  (cytosol)
   Genes: NZ_CP004372_1_2277660_2278862

17. 3-methylcrotonyl-CoA:acetyl-CoA C-acyltransferase (rxn07884_c0), EC 2.3.1.9, 2.3.1.16
   CoA + 5-Methyl-3-oxo-4-hexenoyl-CoA ⇌ H+ + Acetyl-CoA + Dimethylacryloyl-CoA  (cytosol)
   Genes: NZ_CP004372_1_2277660_2278862

18. acetyl-CoA C-acyltransferase, putative / 3-ketoacyl-CoA thiolase, putative (rxn03288_c0), EC 2.3.1.9, 2.3.1.16
   CoA + 3alpha,7alpha-Dihydroxy-5beta-24-oxocholestanoyl-CoA → Propionyl-CoA + Chenodeoxyglycocholoyl-CoA  (cytosol)
   Genes: NZ_CP004372_1_2277660_2278862

19. 3-ketoacyl-CoA thiolase (rxn08767_c0), EC 2.3.1.9, 2.3.1.16
   CoA + 3-Oxostearoyl-CoA → H+ + Acetyl-CoA + Palmitoyl-CoA  (cytosol)
   Genes: NZ_CP004372_1_2277660_2278862